pair2_40-160GAP (csiro/PLUM): Porphyrin and chlorophyll metabolism
Organism: Pseudomonas aeruginosa PAO1
5 reactions and 5 genes.
The model file names no subsystems; reactions are grouped by the subsystem or pathway that their identifiers have in BiGG, VMH, KEGG or MetaCyc, so a group may be only a fragment of its pathway.

1. precorrin-3B C17-methyltransferase (PC17M), EC 2.1.1.131
   S-Adenosyl-L-methionine + Precorrin 3B => S-Adenosyl-L-homocysteine + 3 H+ + Precorrin 4  (cytosol)
   Genes: cobJ

2. precorrin-4 C11-methyltransferase (PC11M), EC 2.1.1.133
   S-Adenosyl-L-methionine + Precorrin 4 => S-Adenosyl-L-homocysteine + H+ + Precorrin 5  (cytosol)
   Genes: cobM

3. precorrin-2 C20-methyltransferase (PC20M), EC 2.1.1.130
   S-Adenosyl-L-methionine + dihydrosirohydrochlorin => S-Adenosyl-L-homocysteine + H+ + Precorrin 3 A  (cytosol)
   Genes: cobI

4. precorrin-6A reductase (PC6AR), EC 1.3.1.54
   H+ + NADPH + Precorrin 6A => NADP+ + Precorrin 6B  (cytosol)
   Genes: PA2909

5. precorrin-6Y C5,15-methyltransferase (decarboxylating) (PC6YM), EC 2.1.1.132
   2 S-Adenosyl-L-methionine + Precorrin 6B => 2 S-Adenosyl-L-homocysteine + CO2 + 2 H+ + Precorrin 8  (cytosol)
   Genes: cobL